A KEGG organism pathway
Organism: Campylobacter jejuni subsp. jejuni IA3902 (Prokaryotes > Bacteria > Campylobacterota > Campylobacter)
Genes are placed on KEGG's reference pathway by orthology. The organism may not use every step.

[Reactions]
* L-Glutamate => L-Glutamyl 5-phosphate. ATP + L-Glutamate <=> ADP + L-Glutamyl 5-phosphate (R00239, EC 2.7.2.11). Catalysed by glutamate 5-kinase: proB (CJSA_0088).
* L-Glutamyl 5-phosphate => L-Glutamate 5-semialdehyde. L-Glutamate 5-semialdehyde + Orthophosphate + NADP+ <=> L-Glutamyl 5-phosphate + NADPH + H+ (R03313, EC 1.2.1.41). Catalysed by glutamate-5-semialdehyde dehydrogenase: proA (CJSA_0525).

The pathway described above: Carbapenem biosynthesis - Campylobacter jejuni subsp. jejuni IA3902
KEGG pathway cji00332
Class: Metabolism > Biosynthesis of other secondary metabolites
